Organism: Saccharomyces cerevisiae
Category: Metabolic

Steps:
1. Hydrogen Ion + Glycerone phosphate + NADPH => NADP + Glycerol 3-phosphate
2. (2E)-Hexadecenoyl-CoA + Glycerol 3-phosphate => Coenzyme A + 1-palmitoylglycerol 3-phosphate; catalyst: Glycerol-3-phosphate O-acyltransferase (GPT2, SCT1)
3. Palmityl-CoA + 1-palmitoylglycerol 3-phosphate => Coenzyme A + PA(15:1(11Z)/16:1(11Z)); catalyst: oleoyl-CoA: lysophosphatidate acyltransferase (LOA1, ALE1, TGL4, SLC1, TGL5)
4. Transport: PA(15:1(11Z)/16:1(11Z)) [Mitochondrial Outer Membrane] => PA(15:1(11Z)/16:1(11Z)) [Inner Membrane]; transporter: Ups1/Mdm35p heterodimer (UPS1, MDM35)
5. Transport: PA(15:1(11Z)/16:1(11Z)) [Endoplasmic Reticulum] => PA(15:1(11Z)/16:1(11Z)) [Mitochondrial Outer Membrane]; transporter: ERMES COMPLEX (MMM1, MDM12, MDM10, MDM34)
6. Cytidine triphosphate + Hydrogen Ion + PA(15:1(11Z)/16:1(11Z)) => CDP-DG(15:1(11Z)/16:1(11Z)) + Pyrophosphate; catalyst: Phosphatidate cytidylyltransferase (CDS1, TAM41); EC 2.7.7.41
7. CDP-DG(15:1(11Z)/16:1(11Z)) + Glycerol 3-phosphate => Cytidine monophosphate + Hydrogen Ion + PGP(15:1(11Z)/16:1(11Z)); catalyst: CDP-diacylglycerol--glycerol-3-phosphate 3-phosphatidyltransferase (PGS1); EC 2.7.8.5
8. Water + PGP(15:1(11Z)/16:1(11Z)) => PG(15:1(11Z)/16:1(11Z)) + Phosphate; catalyst: Phosphatidylglycerophosphatase GEP4, mitochondrial (GEP4); EC 3.1.3.27
9. PG(15:1(11Z)/16:1(11Z)) + CDP-DG(18:0/23:1(9Z)) => Cytidine monophosphate + CL(15:1(11Z)/16:1(11Z)/18:0/23:1(9Z)) + Hydrogen Ion; catalyst: Cardiolipin synthase (CMP-forming) (CRD1); EC 2.7.8.41
10. CL(15:1(11Z)/16:1(11Z)/18:0/23:1(9Z)) => CL(15:1(11Z)/16:1(11Z)/18:0/23:1(9Z)) (the change is not specified)
11. CL(15:1(11Z)/16:1(11Z)/18:0/23:1(9Z)) => 1-MLCL(0:0/16:0/16:0/16:0); catalyst: lipase Cldp1 (CENPK1137D_3078)
12. 1-MLCL(0:0/16:0/16:0/16:0) => 2-MLCL(16:0/16:0/16:0/0:0)
13. 2-MLCL(16:0/16:0/16:0/0:0) => 2-MLCL(16:0/16:0/16:0/0:0) (the change is not specified)
14. 2-MLCL(16:0/16:0/16:0/0:0) => CL(15:1(11Z)/16:1(11Z)/18:0/23:1(9Z)); catalyst: transacylase Taz1p (CENPK1137D_1833)

Proteins:
Glycerol-3-phosphate O-acyltransferase 2 (GPT2, P36148); Glycerol-3-phosphate O-acyltransferase 1 (SCT1, P32784); acyl-CoA:lyso-phospholipid acyltransferase (ALE1, Q08548); Probable 1-acyl-sn-glycerol-3-phosphate acyltransferase (SLC1, P33333); Lipase 4 (TGL4, P36165); Lysophosphatidic acid:oleoyl-CoA acyltransferase 1 (LOA1, Q06508); Lipase 5 (TGL5, Q12043); CDP-diacylglycerol--glycerol-3-phosphate 3-phosphatidyltransferase (PGS1, P25578); Phosphatidate cytidylyltransferase, mitochondrial (TAM41, P53230); Phosphatidylglycerophosphatase GEP4, mitochondrial (GEP4, P38812); Protein UPS1, mitochondrial (UPS1, Q05776); Mitochondrial distribution and morphology protein 34 (MDM34, P53083); Phosphatidate cytidylyltransferase (CDS1, P38221); Mitochondrial distribution and morphology protein 35 (MDM35, O60200); Maintenance of mitochondrial morphology protein 1 (MMM1, P41800); Mitochondrial distribution and morphology protein 10 (MDM10, P18409); Mitochondrial distribution and morphology protein 12 (MDM12, Q92328); Cardiolipin synthase (CMP-forming) (CRD1, Q07560); lipase Cldp1 (CENPK1137D_3078, N1P9W4); transacylase Taz1p (CENPK1137D_1833, N1NWI7)

Metabolites:
(2E)-Hexadecenoyl-CoA; 1-MLCL(0:0/16:0/16:0/16:0); 1-palmitoylglycerol 3-phosphate; 2-MLCL(16:0/16:0/16:0/0:0); CDP-DG(15:1(11Z)/16:1(11Z)); CDP-DG(18:0/23:1(9Z)); CL(15:1(11Z)/16:1(11Z)/18:0/23:1(9Z)); Coenzyme A; Cytidine monophosphate; Cytidine triphosphate; Glycerol 3-phosphate; Glycerone phosphate; Hydrogen Ion; NADP; NADPH; PA(15:1(11Z)/16:1(11Z)); PG(15:1(11Z)/16:1(11Z)); PGP(15:1(11Z)/16:1(11Z)); Palmityl-CoA; Phosphate; Pyrophosphate; Water

Summary:
The biosynthesis of cardiolipin (CL) begins in the endoplasmic reticulum. Glycerone phosphate interacts with an NADPH resulting in the release of NADP and glycerol 3-phosphate. Glycerol 3-phosphate reacts with glycerol-3-phosphate O-acyltransferase resulting in the release of 1-acyl-sn-glycerol 3-phosphate (lysophosphatidic acid or LysoPA). The resulting compound reacts with an acyl-CoA via lysophosphatidate acyltransferase, resulting in the release of a phosphatidic acid (PA or 1,2-diacyl-sn-glycerol 3-phosphate). Phosphatidic acid is transported to the mitochondrial outer membrane. Once in, it gets transported into the mitochondrial inner membrane. The phosphatidic acid reacts with cytidine triphosphate through a phosphatidate cytidyltransferase resulting in the release of a CDP-diacylglycerol (CDP-DG). The resulting compound reacts with a glycerol 3-phosphate through a CDP-diacylglycerol-glycerol-3-phosphate 3-phosphatidyltransferase resulting in the release of cytidine monophosphate and phosphatidylglycerophosphate (PGP). PGP reacts with phosphatidylglycerophosphatase GEP4 resulting in the release of phosphatidylglycerol (PG). PG reacts with a CDP-DG through a cardiolipin synthase resulting in the release of CL and cytidine monophosphate. Cardiolipin remodelling begins with the removal of an acyl chain to form 1-monolysocardiolipin (1-MLCL) via the lipase Cld1p. This is followed by the enzyme Taz1p transferring an acyl chain from a phospholipid (e.g. phosphatidylcholine) to reform cardiolipin.

Pathway: Cardiolipin Biosynthesis CL(15:1(11Z)/16:1(11Z)/18:0/23:1(9Z)) (SMP0011199, PW012057)